674529.279 (emmamglass/ProbioticsAndWomensHealth): Sulfur metabolism
Organism: Bacteroides faecis
5 reactions and 5 genes.
The model file names no subsystems; reactions are grouped by the subsystem or pathway that their identifiers have in BiGG, VMH, KEGG or MetaCyc, so a group may be only a fragment of its pathway.
Gene identifiers with a prefix, such as bth:BT_0411, appear to be sequence matches in KEGG and can belong to other species.

1. 3'-Phospho-5'-Adenylyl Sulfate 3'-Phosphohydrolase (rxn33222_c), EC 3.1.3.7
   H2O + 3-phosphoadenylylsulfate -> Phosphate + APS  (cytosol)
   Genes: bth:BT_0411 or bth:BT_3948

2. alkanesulfonate, reduced-FMN:oxygen oxidoreductase (rxn07204_c), EC 1.14.14.5
   Alkanesulfonate + O2 + FMNH2 <-> RCHO + H2O + FMN + Sulfite  (cytosol)
   Genes: pam:PANA_1376

3. Phosphoadenylyl-Sulfate Reductase (Thioredoxin) (rxn33736_c), EC 1.8.4.8
   3-phosphoadenylylsulfate + trdrd <-> Adenosine 3-5-bisphosphate + H+ + Sulfite + trdox  (cytosol)
   Genes: mko:MKLM6_3079

4. thiosulfate:6-decylubiquinone oxidoreductase (rxn04961_c), EC 1.8.5.2
   Decylubiquinone + 2 H2S2O3 <-> Decylubiquinol + Tetrathionate  (cytosol)
   Genes: aamb:D1866_07865

5. L-Homocysteine Hydrogen-Sulfide-Lyase (Deaminating; 2-Oxobutanoate-Forming) (rxn00949_c), EC 4.4.1.2
   H2O + Homocysteine -> NH3 + H+ + 2-Oxobutyrate + H2S  (cytosol)

Genes: bth:BT_0411, bth:BT_3948, pam:PANA_1376, aamb:D1866_07865, mko:MKLM6_3079